peptidoglycan recycling II in an organism or community that the file does not name
Subsystem of akk_GCF_000020225.1 (Zhangjyfree/fast-mic-manuscript), a genome-scale metabolic model of an organism or community that the file does not name. It holds 8 reactions and 8 genes.

1. chitobiose N-acetylglucosaminohydrolase, EC 3.2.1.52
   H2O + Chitobiose => 2 N-Acetyl-D-glucosamine  (cytosol)
   Genes: NC_010655_1_1036 or NC_010655_1_1674 or NC_010655_1_2025 or NC_010655_1_2026 or NC_010655_1_2146 or NC_010655_1_2158 or NC_010655_1_372 or NC_010655_1_871
   KEGG R00022, R06141; MetaNetX MNXR95628

2. beta-D-Galactosyl-1,4-beta-D-glucosylceramide N-acetylhexosaminohydrolase, EC 3.2.1.52
   H2O + GA2 => LacCer + N-Acetyl-D-chondrosamine  (cytosol)
   Genes: NC_010655_1_1036 or NC_010655_1_1674 or NC_010655_1_2025 or NC_010655_1_2026 or NC_010655_1_2146 or NC_010655_1_2158 or NC_010655_1_372 or NC_010655_1_871
   KEGG R03492, R06001; MetaNetX MNXR108207

3. Trihexosylceramide N-acetylhexosaminohydrolase, EC 3.2.1.52
   H2O + Globoside => N-Acetyl-D-chondrosamine + Trihexosylceramide  (cytosol)
   Genes: NC_010655_1_1036 or NC_010655_1_1674 or NC_010655_1_2025 or NC_010655_1_2026 or NC_010655_1_2146 or NC_010655_1_2158 or NC_010655_1_372 or NC_010655_1_871
   KEGG R04184, R05963; MetaNetX MNXR108717

4. N-Acetyl-D-galactosaminyl-(N-acetylneuraminyl)-D-galactosyl-D- glucosylceramide N-acetylhexosaminohydrolase, EC 3.2.1.52
   H2O + GM2 => N-Acetyl-D-chondrosamine + GM3  (cytosol)
   Genes: NC_010655_1_1036 or NC_010655_1_1674 or NC_010655_1_2025 or NC_010655_1_2026 or NC_010655_1_2146 or NC_010655_1_2158 or NC_010655_1_372 or NC_010655_1_871
   KEGG R04586, R06004; MetaNetX MNXR108983

5. chitobiose N-acetylglucosaminohydrolase, EC 3.2.1.52
   H2O + Chitobiose => 2 N-Acetyl-beta-D-glucosamine  (cytosol)
   Genes: NC_010655_1_1036 or NC_010655_1_1674 or NC_010655_1_2025 or NC_010655_1_2026 or NC_010655_1_2146 or NC_010655_1_2158 or NC_010655_1_372 or NC_010655_1_871

6. beta-D-Galactosyl-1,4-beta-D-glucosylceramide N-acetylhexosaminohydrolase, EC 3.2.1.52
   H2O + GA2 => LacCer + N-Acetyl-beta-D-galactosamine  (cytosol)
   Genes: NC_010655_1_1036 or NC_010655_1_1674 or NC_010655_1_2025 or NC_010655_1_2026 or NC_010655_1_2146 or NC_010655_1_2158 or NC_010655_1_372 or NC_010655_1_871

7. Trihexosylceramide N-acetylhexosaminohydrolase, EC 3.2.1.52
   H2O + Globoside => Trihexosylceramide + N-Acetyl-beta-D-galactosamine  (cytosol)
   Genes: NC_010655_1_1036 or NC_010655_1_1674 or NC_010655_1_2025 or NC_010655_1_2026 or NC_010655_1_2146 or NC_010655_1_2158 or NC_010655_1_372 or NC_010655_1_871

8. N-Acetyl-D-galactosaminyl-(N-acetylneuraminyl)-D-galactosyl-D- glucosylceramide N-acetylhexosaminohydrolase, EC 3.2.1.52
   H2O + GM2 => GM3 + N-Acetyl-beta-D-galactosamine  (cytosol)
   Genes: NC_010655_1_1036 or NC_010655_1_1674 or NC_010655_1_2025 or NC_010655_1_2026 or NC_010655_1_2146 or NC_010655_1_2158 or NC_010655_1_372 or NC_010655_1_871